Nucleotide salvage pathway in Acinetobacter baumannii MDR TJ
Subsystem of AGORA2 Acinetobacter baumannii MDR TJ, a genome-scale metabolic model of Acinetobacter baumannii MDR TJ, version 2.01. It holds 3 reactions and 2 genes.

reaction | equation | compartment | EC | gene rule | PMID
Guanine Phosphoribosyltransferase | Guanine + 5-Phospho-alpha-D-ribose 1-diphosphate -> GMP + Diphosphate | cytosol | 2.4.2.22, 2.4.2.7, 2.4.2.8 | ABTJ_RS18915 | -
Hypoxanthine Phosphoribosyltransferase (Hypoxanthine) | Hypoxanthine + 5-Phospho-alpha-D-ribose 1-diphosphate -> IMP + Diphosphate | cytosol | 2.4.2.8 | ABTJ_RS18915 | -
uracil phosphoribosyltransferase | 5-Phospho-alpha-D-ribose 1-diphosphate + uracil -> Diphosphate + UMP | cytosol | 2.4.2.9 | ABTJ_RS15050 and unknown gene | -